Cardiolipin Biosynthesis CL(i-14:0/17:0/18:0/21:0) (SMP0690793)

Organism: Rattus norvegicus
Category: Metabolite Pathway / Metabolic
Propagated by homology from SMP0237405

Summary:
Cardiolipin (CL) is an important component of the inner mitochondrial membrane where it constitutes about 20% of the total lipid composition. It is essential for the optimal function of numerous enzymes that are involved in mitochondrial energy metabolism (Wikipedia). Cardiolipin biosynthesis occurs mainly in the mitochondria, but there also exists an alternative synthesis route for CDP-diacylglycerol that takes place in the endoplasmic reticulum. This second route may supplement this pathway. All membrane-localized enzymes are coloured dark green in the image. First, dihydroxyacetone phosphate (or glycerone phosphate) from glycolysis is used by the cytosolic enzyme glycerol-3-phosphate dehydrogenase [NAD(+)] to synthesize sn-glycerol 3-phosphate. Second, the mitochondrial outer membrane enzyme glycerol-3-phosphate acyltransferase esterifies an acyl-group to the sn-1 position of sn-glycerol 3-phosphate to form 1-acyl-sn-glycerol 3-phosphate (lysophosphatidic acid or LPA). Third, the enzyme 1-acyl-sn-glycerol-3-phosphate acyltransferase converts LPA into phosphatidic acid (PA or 1,2-diacyl-sn-glycerol 3-phosphate) by esterifying an acyl-group to the sn-2 position of the glycerol backbone. PA is then transferred to the inner mitochondrial membrane to continue cardiolipin synthesis. Fourth, magnesium-dependent phosphatidate cytidylyltransferase catalyzes the conversion of PA into CDP-diacylglycerol. Fifth, CDP-diacylglycerol--glycerol-3-phosphate 3-phosphatidyltransferase synthesizes phosphatidylglycerophosphate (PGP). Sixth, phosphatidylglycerophosphatase and protein-tyrosine phosphatase dephosphorylates PGP to form phosphatidylglycerol (PG). Last, cardiolipin synthase catalyzes the synthesis of cardiolipin by transferring a phosphatidyl group from a second CDP-diacylglycerol to PG. It requires a divalent metal cation cofactor.

References:
PMID 15057822, PMID 22673903, PMID 15489334, PMID 15632090